Peptidoglycan biosynthesis in Listeria monocytogenes SLCC2755
Subsystem of Path2Models BMID000000142783, a genome-scale metabolic model of Listeria monocytogenes SLCC2755. It holds 13 reactions and 10 genes.
The model assigns no subsystems; reactions are grouped by the KEGG pathway of their KEGG reaction, so a group may be only a fragment of its pathway. Arrows are two-way because the pipeline did not curate directions.

- H(+) + UDP-N-acetylmuramoyl-L-alanyl-D-glutamyl-6-carboxy-L-lysyl-D-alanyl-D-alanine + ADP + phosphate <=> UDP-N-acetylmuramoyl-L-alanyl-D-gamma-glutamyl-meso-2,6-diaminoheptanedioate(4-) + ATP + D-alanyl-D-alanine in the intracellular. UDP-N-acetylmuramoyl-L-alanyl-D-glutamyl-meso-2,6-diaminoheptanedioate:D-alanyl-D-alanine ligase(ADP-forming) (EC 6.3.2.10, 6.3.2.15), encoded by LMOSLCC2755_0854.
- H(+) + D-alanyl-D-alanine + ADP + phosphate <=> 2 D-alanine zwitterion + ATP in the intracellular. D-alanine:D-alanine ligase (ADP-forming) (EC 6.3.2.4), encoded by LMOSLCC2755_0853.
- H(+) + ADP + UDP-N-acetyl-alpha-D-muramoyl-L-alanyl-gamma-D-glutamyl-L-lysyl-D-alanyl-D-alanine + phosphate <=> ATP + D-alanyl-D-alanine + UDP-N-acetylmuramoyl-L-alanyl-D-gamma-glutamyl-L-lysine(3-) in the intracellular. UDP-N-acetylmuramoyl-L-alanyl-D-glutamyl-L-lysine:alanyl-D-alanine ligase (ADP-forming) (EC 6.3.2.10), encoded by LMOSLCC2755_0854.
- H(+) + UDP-N-acetylmuramoyl-L-alanyl-D-gamma-glutamyl-meso-2,6-diaminoheptanedioate(4-) + ADP + phosphate <=> ATP + meso-2,6-diaminopimelic acid dizwitterion + UDP-N-acetylmuramoyl-L-alanyl-D-glutamate(4-) in the intracellular. UDP-N-acetylmuramoyl-L-alanyl-D-glutamate:(L)-meso-2,6-diaminoheptanedioate gamma-ligase (ADP-forming) (EC 6.3.2.13), encoded by LMOSLCC2755_2100.
- H(+) + ADP + phosphate + UDP-N-acetylmuramoyl-L-alanyl-D-glutamate(4-) <=> UDP-N-acetylmuramoyl-L-alaninate(3-) + ATP + D-glutamate in the intracellular. UDP-N-acetylmuramoyl-L-alanine:D-glutamate ligase(ADP-forming) (EC 6.3.2.9), encoded by LMOSLCC2755_2098.
- H(+) + UDP-N-acetylmuramoyl-L-alaninate(3-) + ADP + phosphate <=> ATP + L-alanine zwitterion + UDP-N-acetyl-alpha-D-muramate in the intracellular. UDP-N-acetylmuramate:L-alanine ligase (ADP-forming) (EC 6.3.2.8), encoded by LMOSLCC2755_1614.
- H(+) + NADH(2-) + UDP-N-acetyl-3-O-(1-carboxylatovinyl)-alpha-D-glucosamine <=> UDP-N-acetyl-alpha-D-muramate + NAD(+) in the intracellular. UDP-N-acetylmuramate:NADP+ oxidoreductase (EC 1.1.1.158), encoded by LMOSLCC2755_1425.
- H(+) + UDP-N-acetyl-3-O-(1-carboxylatovinyl)-alpha-D-glucosamine + NADPH <=> NADP(+) + UDP-N-acetyl-alpha-D-muramate in the intracellular. UDP-N-acetylmuramate:NADP+ oxidoreductase (EC 1.1.1.158), encoded by LMOSLCC2755_1425.
- H(+) + undecaprenyldiphosphonato-N-acetyl-(N-acetylglucosaminyl)muramoyl-L-alanyl-gamma-D-glutamyl-L-lysyl-D-alanyl-D-alanine + UDP <=> undecaprenyldiphosphonato-N-acetylmuramoyl-L-alanyl-D-gamma-glutamyl-L-lysyl-D-alanyl-D-alanine + UDP-N-acetyl-alpha-D-glucosamine(2-) in the intracellular. UDP-N-acetyl-D-glucosamine:N-acetyl-alpha-D-muramyl(oyl-L-Ala-gamma-D-Glu-L-Lys-D-Ala-D-Ala)-diphosphoundecaprenol 4-beta-N-acetylglucosaminlytransferase (EC 2.4.1.227), encoded by LMOSLCC2755_2097.
- undecaprenyldiphosphonato-N-acetylmuramoyl-L-alanyl-D-gamma-glutamyl-L-lysyl-D-alanyl-D-alanine + UMP(2-) <=> UDP-N-acetyl-alpha-D-muramoyl-L-alanyl-gamma-D-glutamyl-L-lysyl-D-alanyl-D-alanine + ditrans,octacis-undecaprenyl phosphate in the intracellular. UDPMurAc(oyl-L-Ala-D-gamma-Glu-L-Lys-D-Ala-D-Ala):undecaprenyl-phosphate phospho-N-acetylmuramoyl-pentapeptide-transferase (EC 2.7.8.13), encoded by LMOSLCC2755_2099.
- UDP-N-acetylmuramoyl-L-alanyl-D-glutamyl-6-carboxy-L-lysyl-D-alanyl-D-alanine + ditrans,octacis-undecaprenyl phosphate <=> N-acetylmuramoyl-L-alanyl-D-glutamyl-meso-2,6-diaminopimelyl-D-alanyl-D-alanine-diphosphoundecaprenol + UMP(2-) in the intracellular. UDP-N-acetylmuramoyl-L-alanyl-gamma-D-glutamyl-meso-2,6-diaminopimeloyl-D-alanyl-D-alanine:undecaprenyl-phosphate phospho-N-acetylmuramoyl-pentapeptide-transferase (EC 2.7.8.13), encoded by LMOSLCC2755_2099.
- H(+) + N-acetylmuramoyl-L-alanyl-D-glutamyl-meso-2,6-diaminopimelyl-D-alanyl-D-alanine-diphosphoundecaprenyl-N-acetylglucosamine + UDP <=> N-acetylmuramoyl-L-alanyl-D-glutamyl-meso-2,6-diaminopimelyl-D-alanyl-D-alanine-diphosphoundecaprenol + UDP-N-acetyl-alpha-D-glucosamine(2-) in the intracellular. UDP-N-acetyl-D-glucosamine:undecaprenyl-diphospho-N-acetylmuramoyl-L-alanyl-gamma-D-glutamyl-meso-2,6-diaminopimeloyl-D-alanyl-D-alanine 4-beta-N-acetylglucosaminlytransferase (EC 2.4.1.227), encoded by LMOSLCC2755_2097.
- UDP-N-acetyl-alpha-D-glucosamine(2-) + phosphoenolpyruvate <=> UDP-N-acetyl-3-O-(1-carboxylatovinyl)-alpha-D-glucosamine + phosphate in the intracellular. Phosphoenolpyruvate:UDP-N-acetyl-D-glucosamine 1-carboxyvinyl-transferase (EC 2.5.1.7), encoded by LMOSLCC2755_2532 or LMOSLCC2755_2558.